Pyrimidine catabolism in Streptococcus pneumoniae 2081074
Subsystem of AGORA2 Streptococcus pneumoniae 2081074, a genome-scale metabolic model of Streptococcus pneumoniae 2081074, version 2.01. It holds 6 reactions and 5 genes.

1. DCMP Deaminase (DCMPDA), EC 3.5.4.12
   dCMP + H2O + H+ <=> dUMP + Ammonium  (cytosol)
   Genes: AMCSP09_RS07990
   Rhea 22927; KEGG R01663; MetaNetX MNXR97185

2. Deoxycytidine Deaminase (DCYTD), EC 3.5.4.5
   Deoxycytidine + H2O + H+ => Deoxyuridine + Ammonium  (cytosol)
   Genes: AMCSP09_RS05805
   Rhea 13436; KEGG R02485; MetaNetX MNXR97207

3. DUTP Diphosphatase (DUTPDP), EC 3.6.1.-, 3.6.1.23, 3.6.1.9
   dUTP + H2O => dUMP + H+ + Diphosphate  (cytosol)
   Genes: AMCSP09_RS03775
   Rhea 10251; KEGG R02100; MetaNetX MNXR97822

4. Cytidine Deaminase (CYTD), EC 3.5.4.5
   Cytidine + H2O + H+ => Ammonium + Uridine  (cytosol)
   Genes: AMCSP09_RS05805
   Rhea 16072; KEGG R01878; MetaNetX MNXR97039

5. Pyrimidine-Nucleoside Phosphorylase (Uracil) (PYNP2r), EC 2.4.2.2, 2.4.2.3
   phosphate + Uridine <=> alpha-D-Ribose 1-phosphate + uracil  (cytosol)
   Genes: AMCSP09_RS05815 or AMCSP09_RS0102335
   Rhea 24391; KEGG R01876; MetaNetX MNXR103377

6. pyrimidine nucleoside phosphorylase cytosine (PYNP1r), EC 2.4.2.2
   cytosine + alpha-D-Ribose 1-phosphate <=> Cytidine + phosphate  (cytosol)
   Genes: AMCSP09_RS05815
   MetaNetX MNXR4547

Genes: AMCSP09_RS05805, AMCSP09_RS07990, AMCSP09_RS03775, AMCSP09_RS05815, AMCSP09_RS0102335